One subsystem of NT5038 (franciscozorrilla/melanie_screen_GEMs), a genome-scale metabolic model of an organism or community that the file does not name: 9 reactions.
The model file names no subsystems; reactions are grouped by the subsystem or pathway that their identifiers have in BiGG, VMH, KEGG or MetaCyc, so a group may be only a fragment of its pathway.

1. FASm220
   3 H+ + (S)-Methylmalonyl-CoA + 2 NADPH + Arachidic acid → CO2 + CoA + H2O + 2 NADP+ + Methyl behenic acid  (cytosol)

2. FASm240
   3 H+ + (S)-Methylmalonyl-CoA + 2 NADPH + Methyl behenic acid → CO2 + CoA + H2O + 2 NADP+ + Dimethyl lignoceric acid  (cytosol)

3. FASm260
   3 H+ + (S)-Methylmalonyl-CoA + 2 NADPH + Dimethyl lignoceric acid → CO2 + CoA + H2O + 2 NADP+ + Tri-methyl hexacosanoate  (cytosol)

4. FASm280
   3 H+ + (S)-Methylmalonyl-CoA + 2 NADPH + Tri-methyl hexacosanoate → CO2 + CoA + H2O + 2 NADP+ + Tetra-methyl octacosanoate  (cytosol)

5. PDIMAS
   2 H+ + 2 Tetra-methyl octacosanoate + Phthiocerol A → 2 H2O + Phthiocerol dimycocerosate A (Mtb)  (cytosol)

6. PREPTHS
   14 H+ + 2 Malonyl-CoA + 2 (S)-Methylmalonyl-CoA + 10 NADPH + Eicosanoyl-ACP (n-C20:0) → 2 CO2 + 4 CoA + 5 H2O + 10 NADP+ + Phthiocerol precursor bound ACP  (cytosol)

7. PREPHACPH
   H2O + Phthiocerol precursor bound ACP → Acyl carrier protein + H+ + Phthiocerol precursor  (cytosol)

8. PHTHDLS
   H+ + Phthiocerol precursor → CO2 + Phthiodolone  (cytosol)

9. PHTHS
   S-Adenosyl-L-methionine + NADPH + Phthiodolone → S-Adenosyl-L-homocysteine + NADP+ + Phthiocerol A  (cytosol)

Subsystem: Membrane Metabolism